Holdemania filiformis VPI J1-31B-1, DSM 12042 (opencobra/cobratoolbox): Galactose metabolism
Organism: Holdemania filiformis
3 reactions and 5 genes.

reaction | equation | compartment | EC | gene rule | PMID
LACZ: b-galactosidase | H2O + Lactose → D-Galactose + D-glucose | cytosol | 3.2.1.108, 3.2.1.23 | 545696.5.peg.2048 or 545696.5.peg.385 | -
GALK: Galactokinase | ATP + D-Galactose → ADP + (2R,3R,4S,5R,6R)-3,4,5-trihydroxy-6-(hydroxymethyl)oxan-2-yl phosphate + H+ | cytosol | - | 545696.5.peg.2722 | -
UDPG4E: UDPglucose 4-Epimerase | UDPglucose ⇌ UDP-D-galactose(2-) | cytosol | 5.1.3.2 | 545696.5.peg.2272 or 545696.5.peg.2770 | -

Genes: 545696.5.peg.2722, 545696.5.peg.2048, 545696.5.peg.385, 545696.5.peg.2272, 545696.5.peg.2770